EMBL GEMs Rubrobacter aplysinae RV113: Phosphate and sulfur
Organism: Rubrobacter aplysinae RV113
4 reactions and 1 gene.
The model file names no subsystems; reactions are grouped by the subsystem or pathway that their identifiers have in BiGG, VMH, KEGG or MetaCyc, so a group may be only a fragment of its pathway.

- Methanesulfonate + O2 + Flavin mononucleotide reduced => Formaldehyde + FMN + H+ + H2O + Sulfite in the cytosol. FmnRD dependent monooxygenase  methanesulfonate, encoded by WP_047864881.1.
- O2 + Butanesulfonate + Flavin mononucleotide reduced => Butanal + FMN + H+ + H2O + Sulfite in the cytosol. FMN dependent monooxygenase  butanesulfonate, encoded by WP_047864881.1.
- O2 + Flavin mononucleotide reduced + Hexanesulfonate => FMN + H+ + H2O + Sulfite + Hexanal in the cytosol. FMN dependent monooxygenase  hexanesulfonate, encoded by WP_047864881.1.
- O2 + Taurine + Flavin mononucleotide reduced => FMN + H+ + H2O + Sulfite + Aminoacetaldehyde in the cytosol. FMN dependent monooxygenase  taurine, encoded by WP_047864881.1.